One subsystem of Lactobacillus delbrueckii subsp. lactis CRL581 (Tjmoutinho/Lactobacillus), a genome-scale metabolic model of Lactobacillus delbrueckii subsp. lactis CRL581: 3 reactions and 2 genes.
The model file names no subsystems; reactions are grouped by the subsystem or pathway that their identifiers have in BiGG, VMH, KEGG or MetaCyc, so a group may be only a fragment of its pathway.

reaction | equation | compartment | EC | gene rule | PMID
trans-3-Chloro-2-propene-1-ol:NAD+ oxidoreductase | NAD + trans-3-Chloro-2-propene-1-ol <-> NADH + H+ + 3-Chloroallyl aldehyde | cytosol | 1.1.1.1 | 1269760_._3_._peg_._1581 | -
cis-3-Chloro-2-propene-1-ol:NAD+ oxidoreductase | NAD + cis-3-Chloro-2-propene-1-ol <-> NADH + H+ + cis-3-Chloroallyl aldehyde | cytosol | 1.1.1.1 | 1269760_._3_._peg_._1581 | -
dichloromethane chloride-lyase (adding H2O; chloride-hydrolysing; formaldehyde-forming) | H2O + Dichloromethane <-> Formaldehyde + 2 H+ + 2 Cl- | cytosol | 4.5.1.3 | 1269760_._3_._peg_._1053 | -

Genes: 1269760_._3_._peg_._1581, 1269760_._3_._peg_._1053

Subsystem: Chloroalkane and chloroalkene degradation